Cofactor and Prosthetic Group Biosynthesis in Escherichia coli (genome 562.46742)
Subsystem of BiGGr 562_46742, a genome-scale metabolic model of Escherichia coli (genome 562.46742). It holds 145 reactions and 133 genes.
The model file names no subsystems; reactions are grouped by the subsystem or pathway that their identifiers have in BiGG, VMH, KEGG or MetaCyc, so a group may be only a fragment of its pathway.

reaction | equation | compartment | EC | gene rule | PMID
DB4PS: 3,4-Dihydroxy-2-butanone-4-phosphate synthase | D-ribulose 5-phosphate(2-) => (2S)-2-hydroxy-3-oxobutyl phosphate(2-) + formate + hydron | cytosol | 4.1.99.12 | JKJIHJFK_00767 | -
APRAUR: 5-amino-6-(5-phosphoribosylamino)uracil reductase | 5-amino-6-(5-phospho-D-ribosylamino)uracil(2-) + hydron + NADPH(4-) => 5-amino-6-(5-phosphoribitylamino)uracil(2-) + NADP(3-) | cytosol | 1.1.1.193 | JKJIHJFK_04300 | -
PMDPHT: pyrimidine phosphatase | 5-amino-6-(5-phosphoribitylamino)uracil(2-) + water => 5-amino-6-(D-ribitylamino)uracil + hydrogenphosphate | cytosol | 3.1.3.-, 3.1.3.104 | JKJIHJFK_03831 or JKJIHJFK_05356 | -
GTHOr: glutathione oxidoreductase | glutathione disulfide(2-) + hydron + NADPH(4-) <=> 2 glutathionate(1-) + NADP(3-) | cytosol | 1.8.1.7 | JKJIHJFK_00310 | -
FALGTHLs: formaldehyde glutathione ligase (spontaneous) | formaldehyde + glutathionate(1-) <=> S-(hydroxymethyl)glutathione(1-) | cytosol | 4.4.1.22 | none (spontaneous) | -
FALDH2: formaldehyde dehydrogenase | S-(hydroxymethyl)glutathione(1-) + NAD(1-) <=> S-formylglutathionate(1-) + hydron + NADH(2-) | cytosol | 1.1.1, 1.1.1.284 | JKJIHJFK_04357 | -
SFGTHi: S-Formylglutathione hydralase | S-formylglutathionate(1-) + water => formate + glutathionate(1-) + hydron | cytosol | 3.1.2.12 | JKJIHJFK_01670 or JKJIHJFK_04358 | -
CPPPGO: coproporphyrinogen oxidase (O2 required) | coproporphyrinogen III(4-) + 2 hydron + dioxygen => 2 carbon dioxide + 2 water + protoporphyrinogen(2-) | cytosol | 1.3.3.3 | JKJIHJFK_01396 | -
PPPGO: protoporphyrinogen oxidase (aerobic) | 1.5 dioxygen + protoporphyrinogen(2-) => 3 water + protoporphyrinate | cytosol | 1.3.3.4 | JKJIHJFK_05319 | -
FCLT: Ferrochelatase | iron(2+) + protoporphyrinate => 2 hydron + ferroheme b(2-) | cytosol | 4.99.1.1 | JKJIHJFK_04239 or JKJIHJFK_01401 or JKJIHJFK_03419 | -
UPPDC1: uroporphyrinogen decarboxylase (uroporphyrinogen III) | 4 hydron + uroporphyrinogen III(8-) => 4 carbon dioxide + coproporphyrinogen III(4-) | cytosol | 4.1.1.37 | JKJIHJFK_05157 | -
CPPPGO2: Oxygen Independent coproporphyrinogen-III oxidase | 2 (S)-S-adenosyl-L-methionine + coproporphyrinogen III(4-) => 2 carbon dioxide + 2 5'-deoxyadenosine + 2 L-methionine + protoporphyrinogen(2-) | cytosol | 1.3.98.3, 1.3.99.22 | JKJIHJFK_05302 | -
5DOAN: 5'-deoxyadenosine nuclosidase | 5'-deoxyadenosine + water => 5-deoxy-D-ribose + adenine | cytosol | - | JKJIHJFK_04602 | -
PPPGO3: protoporphyrinogen oxidase (anaerobic) | 3 fumarate(2-) + protoporphyrinogen(2-) => protoporphyrinate + 3 succinate(2-) | cytosol | 1.3.3.4 | JKJIHJFK_05319 | -
TMPPP: thiamine-phosphate diphosphorylase | 4-amino-2-methyl-5-diphosphonatooxymethylpyrimidine(3-) + 4-methyl-5-(2-phosphonatooxyethyl)thiazole(2-) + hydron => diphosphate(3-) + thiamine(1+) monophosphate(2-) | cytosol | 2.5.1.3 | JKJIHJFK_05161 | -
SERASr: (L-seryl)adenylate synthase | ATP(4-) + hydron + L-serine <=> diphosphate(3-) + L-seryl-AMP | cytosol | - | JKJIHJFK_04141 | -
ENTCS: enterochelin synthase | 3 2,3-dihydroxybenzoyl 5'-adenylate(1-) + 3 L-seryl-AMP => 6 adenosine 5'-monophosphate(2-) + enterobactin + 9 hydron | cytosol | - | JKJIHJFK_04145 | -
PPCDC: phosphopantothenoylcysteine decarboxylase | N-[(R)-4-phosphonatopantothenoyl]-L-cysteinate(3-) + hydron => carbon dioxide + D-pantetheine 4'-phosphate(2-) | cytosol | 4.1.1.36 | JKJIHJFK_00160 | -
PTPATi: pantetheine-phosphate adenylyltransferase | ATP(4-) + hydron + D-pantetheine 4'-phosphate(2-) => 3'-dephospho-CoA(2-) + diphosphate(3-) | cytosol | 2.7.7.3 | JKJIHJFK_00165 | -
DPCOAK: dephospho-CoA kinase | ATP(4-) + 3'-dephospho-CoA(2-) => ADP(3-) + coenzyme A(4-) + hydron | cytosol | 2.7.1.24 | JKJIHJFK_04657 | -
ThDPAT: ThDP adenylyl transferase | ADP(3-) + hydron + thiamine(1+) diphosphate(3-) => adenosine thiamine triphosphate(2-) + hydrogenphosphate | cytosol | 2.7.7 | - | -
SUCBZL: o-succinylbenzoate-CoA ligase | ATP(4-) + coenzyme A(4-) + 2-succinatobenzoate => adenosine 5'-monophosphate(2-) + diphosphate(3-) + 4-(2-carboxyphenyl)-4-oxobutanoyl-CoA(5-) | cytosol | 6.2.1.26 | JKJIHJFK_01563 | -
DHNCOAS: 1,4-dihydroxy-2-napthoyl-CoA synthase | hydron + 4-(2-carboxyphenyl)-4-oxobutanoyl-CoA(5-) => 1,4-dihydroxy-2-naphthoyl-CoA(4-) + water | cytosol | - | JKJIHJFK_01561 | -
DHNCOAT: 1,4-dihydroxy-2-napthoyl-CoA thioesterase | 1,4-dihydroxy-2-naphthoyl-CoA(4-) + water => coenzyme A(4-) + 1,4-dihydroxy-2-naphthoate + hydron | cytosol | - | JKJIHJFK_02313 | -
DHNAOT4: 1,4-dihydroxy-2-naphthoate octaprenyltransferase | 1,4-dihydroxy-2-naphthoate + hydron + all-trans-octaprenyl diphosphate(3-) => 2-demethylmenaquinol-8 + carbon dioxide + diphosphate(3-) | cytosol | 2.5.1.74 | JKJIHJFK_05230 | -
AMMQLT8: S-adenosylmethione:2-demthylmenaquinole methyltransferase (menaquinone 8) | 2-demethylmenaquinol-8 + (S)-S-adenosyl-L-methionine => S-adenosyl-L-homocysteine zwitterion + hydron + menaquinol-8 | cytosol | 2.1.1.163 | JKJIHJFK_05334 | -
NMNAT: nicotinamide-nucleotide adenylyltransferase | ATP(4-) + hydron + NMN(-) => NAD(1-) + diphosphate(3-) | cytosol | 2.7.7.1, 2.7.7.18 | JKJIHJFK_04772 or JKJIHJFK_04088 | -
NADK: NAD kinase | ATP(4-) + NAD(1-) => ADP(3-) + hydron + NADP(3-) | cytosol | 2.7.1.23 | JKJIHJFK_01221 | -
DHBD: 2,3-dihydro-2,3-dihydroxybenzoate dehydrogenase | 2,3-dihydroxy-2,3-dihydrobenzoate + NAD(1-) <=> 2,3-dihydroxybenzoate + hydron + NADH(2-) | cytosol | 1.3.1.28 | JKJIHJFK_04131 | -
DHBS: 2,3-dihydroxybenzoate adenylate synthase | 2,3-dihydroxybenzoate + ATP(4-) + hydron => 2,3-dihydroxybenzoyl 5'-adenylate(1-) + diphosphate(3-) | cytosol | 2.7.7.58 | JKJIHJFK_04133 | -
DXPS: 1-deoxy-D-xylulose 5-phosphate synthase | glyceraldehyde 3-phosphate(2-) + hydron + pyruvate => carbon dioxide + 1-deoxy-D-xylulose 5-phosphate(2-) | cytosol | 2.2.1.7 | JKJIHJFK_04293 | -
DXPRIi: 1-deoxy-D-xylulose reductoisomerase | 1-deoxy-D-xylulose 5-phosphate(2-) + hydron + NADPH(4-) => 2-C-methyl-D-erythritol 4-phosphate(2-) + NADP(3-) | cytosol | 1.1.1.267 | JKJIHJFK_04590 | -
MEPCT: 2-C-methyl-D-erythritol 4-phosphate cytidylyltransferase | 2-C-methyl-D-erythritol 4-phosphate(2-) + CTP(4-) + hydron => 4-CDP-2-C-methyl-D-erythritol(2-) + diphosphate(3-) | cytosol | 2.7.7.60 | JKJIHJFK_01088 | -
CDPMEK: 4-(cytidine 5'-diphospho)-2-C-methyl-D-erythritol kinase | 4-CDP-2-C-methyl-D-erythritol(2-) + ATP(4-) => 4-CDP-2-C-methyl-D-erythritol 2-phosphate(4-) + ADP(3-) + hydron | cytosol | 2.7.1.148 | JKJIHJFK_03004 | -
MECDPS: 2-C-methyl-D-erythritol 2,4-cyclodiphosphate synthase | 4-CDP-2-C-methyl-D-erythritol 2-phosphate(4-) => 2-C-methyl-D-erythritol 2,4-cyclic diphosphate(2-) + cytidine 5'-monophosphate(2-) | cytosol | 4.6.1.12 | JKJIHJFK_01089 | -
NNDPR: nicotinate-nucleotide diphosphorylase (carboxylating) | 2 hydron + 5-O-phosphonato-alpha-D-ribofuranosyl diphosphate(5-) + quinolinate(2-) => carbon dioxide + nicotinate D-ribonucleotide(2-) + diphosphate(3-) | cytosol | 2.4.2.19 | JKJIHJFK_04652 | -
NNDMBRT: Nicotinate-nucleotide dimethylbenzimidazole phosphoribosyltransferase | 5,6-dimethylbenzimidazole + nicotinate D-ribonucleotide(2-) => alpha-ribazole 5'-phosphate(2-) + hydron + nicotinate | cytosol | 2.4.2.21 | JKJIHJFK_01920 | -
RZ5PP: alpha-ribazole 5-phosphate phosphatase | alpha-ribazole 5'-phosphate(2-) + water => hydrogenphosphate + alpha-ribazole | cytosol | 3.1.3.73 | JKJIHJFK_04089 | -
ADOCBLS: Adenosylcobalamin 5'-phosphate synthase | adenosylcobinamide guanosyl diphosphate(1-) + alpha-ribazole => cobamamide + guanosine 5'-monophosphate(2-) + hydron | cytosol | 2.7.8.26 | JKJIHJFK_01919 | -
CBLAT: cob(I)alamin adenosyltransferase | ATP(4-) + cob(I)alamin(1-) + hydron <=> cobamamide + triphosphate(4-) | cytosol | 2.5.1.17 | JKJIHJFK_02873 | -
CBIAT: Cobinamide adenyltransferase | ATP(4-) + cobinamide + hydron <=> adenosylcobinamide + triphosphate(4-) | cytosol | 2.5.1.17 | JKJIHJFK_02873 | -
ADOCBIK: Adenosyl cobinamide kinase | adenosylcobinamide + ATP(4-) => adenosylcobinamide phosphate(1-) + ADP(3-) + hydron | cytosol | 2.7.1.156 | JKJIHJFK_01918 | -
ACBIPGT: Adenosyl cobinamide phosphate guanyltransferase | adenosylcobinamide phosphate(1-) + GTP(4-) + hydron => adenosylcobinamide guanosyl diphosphate(1-) + diphosphate(3-) | cytosol | 2.7.7.62 | JKJIHJFK_01918 | -
OPHBDC: Octaprenyl-hydroxybenzoate decarboxylase | 4-hydroxy-3-octaprenylbenzoate + hydron => 2-octaprenylphenol + carbon dioxide | cytosol | 4.1.1.98 | JKJIHJFK_01096 and JKJIHJFK_01516 | -
OPHHX3: 2-Octaprenylphenol hydroxylase (anaerobic) | 2-octaprenylphenol + 2 ATP(4-) + 3 water + NAD(1-) => 3-(all-trans-octaprenyl)benzene-1,2-diol + 2 ADP(3-) + 3 hydron + NADH(2-) + 2 hydrogenphosphate | cytosol | - | - | -
OHPHM: 2-octaprenyl-6-hydroxyphenol methylase | 3-(all-trans-octaprenyl)benzene-1,2-diol + (S)-S-adenosyl-L-methionine => 2-methoxy-6-(all-trans-octaprenyl)phenol + S-adenosyl-L-homocysteine zwitterion + hydron | cytosol | 2.1.1.222 | JKJIHJFK_01598 | -
OMPHHXy: 2-octaprenyl-6-methoxyphenol hydroxylase (NADPH) | 2-methoxy-6-(all-trans-octaprenyl)phenol + hydron + NADPH(4-) + dioxygen => 6-methoxy-2-octaprenylhydroquinone + water + NADP(3-) | cytosol | - | JKJIHJFK_00904 | -
OMBZLM: 2-Octaprenyl-6-methoxy-benzoquinol methylase | 6-methoxy-2-octaprenylhydroquinone + (S)-S-adenosyl-L-methionine => 5-methoxy-2-methyl-3-octaprenylhydroquinone + S-adenosyl-L-homocysteine zwitterion + hydron | cytosol | 2.1.1.201 | JKJIHJFK_05334 | -
OMMBLHX3: 2-Octaprenyl-3-methyl-6-methoxy-1,4-benzoquinol hydroxylase (anaerobic) | 5-methoxy-2-methyl-3-octaprenylhydroquinone + 2 ATP(4-) + 3 water + NAD(1-) => 3-demethylubiquinol-8 + 2 ADP(3-) + 3 hydron + NADH(2-) + 2 hydrogenphosphate | cytosol | - | - | -
DMQMT: 3-Dimethylubiquinonol 3-methyltransferase | 3-demethylubiquinol-8 + (S)-S-adenosyl-L-methionine => S-adenosyl-L-homocysteine zwitterion + hydron + ubiquinol-8 | cytosol | 2.1.1.64 | JKJIHJFK_01598 | -
DMPPS: 1-hydroxy-2-methyl-2-(E)-butenyl 4-diphosphate reductase (dmpp) | (2E)-4-hydroxy-3-methylbut-2-enyl diphosphate(3-) + hydron + NADH(2-) => prenyl diphosphate(3-) + water + NAD(1-) | cytosol | 1.17.1.2 | JKJIHJFK_04731 | -
DMATT: dimethylallyltranstransferase | prenyl diphosphate(3-) + isopentenyl diphosphate(3-) => geranyl diphosphate(3-) + diphosphate(3-) | cytosol | 2.5.1.1 | JKJIHJFK_04292 | -
GRTT: geranyltranstransferase | geranyl diphosphate(3-) + isopentenyl diphosphate(3-) => 2-trans,6-trans-farnesyl diphosphate(3-) + diphosphate(3-) | cytosol | 2.5.1.10 | JKJIHJFK_04292 | -
UDCPDPS: Undecaprenyl diphosphate synthase | 2-trans,6-trans-farnesyl diphosphate(3-) + 8 isopentenyl diphosphate(3-) => 8 diphosphate(3-) + ditrans,polycis-undecaprenyl diphosphate(3-) | cytosol | 2.5.1, 2.5.1.31, 2.5.1. | JKJIHJFK_04589 | -
OCTDPS: Octaprenyl pyrophosphate synthase | 2-trans,6-trans-farnesyl diphosphate(3-) + 5 isopentenyl diphosphate(3-) => all-trans-octaprenyl diphosphate(3-) + 5 diphosphate(3-) | cytosol | 2.5.1.90 | JKJIHJFK_00626 | -
HBZOPT: Hydroxybenzoate octaprenyltransferase | 4-hydroxybenzoate + all-trans-octaprenyl diphosphate(3-) => 4-hydroxy-3-octaprenylbenzoate + diphosphate(3-) | cytosol | 2.5.1.39 | JKJIHJFK_05106 | -
IPDDI: isopentenyl-diphosphate D-isomerase | isopentenyl diphosphate(3-) <=> prenyl diphosphate(3-) | cytosol | 5.3.3.2 | JKJIHJFK_00921 | -
NADN: NAD nucleosidase | water + NAD(1-) => ADP-D-ribose(2-) + hydron + nicotinamide | cytosol | 3.2.2.5, 3.2.2.6, 3.5.1.- | - | -
IPDPS: 1-hydroxy-2-methyl-2-(E)-butenyl 4-diphosphate reductase (ipdp) | (2E)-4-hydroxy-3-methylbut-2-enyl diphosphate(3-) + hydron + NADH(2-) => water + isopentenyl diphosphate(3-) + NAD(1-) | cytosol | 1.17.1.2 | JKJIHJFK_04731 | -
PDX5PS: Pyridoxine 5'-phosphate synthase | 1-deoxy-D-xylulose 5-phosphate(2-) + NAD(1-) + 4-(phosphonatooxy)-L-threonine(2-) => carbon dioxide + 2 water + hydron + NADH(2-) + pyridoxine 5'-phosphate(2-) + hydrogenphosphate | cytosol | - | JKJIHJFK_01269 and JKJIHJFK_04705 | -
DHPPDA2: diaminohydroxyphosphoribosylaminopryrimidine deaminase (25drapp) | 2,5-diamino-6-(1-D-ribosylamino)pyrimidin-4(3H)-one 5'-phosphate(2-) + water + hydron => 5-amino-6-(5-phospho-D-ribosylamino)uracil(2-) + ammonium | cytosol | 3.5.4.26 | JKJIHJFK_04300 | -
ASP1DC: aspartate 1-decarboxylase | L-aspartate(1-) + hydron => beta-alanine + carbon dioxide | cytosol | 4.1.1.11, 4.1.1.15 | JKJIHJFK_04630 | -
PANTS: pantothenate synthase | beta-alanine + ATP(4-) + (R)-pantoate => adenosine 5'-monophosphate(2-) + hydron + (R)-pantothenate + diphosphate(3-) | cytosol | 6.3.2.1 | JKJIHJFK_04628 | -
BSORy: Biotin sulfoxide reductase | biotinate sulfoxide(1-) + hydron + NADPH(4-) => biotinate + water + NADP(3-) | cytosol | 1.-.-.- | JKJIHJFK_00240 | -
NADPPPS: NADP phosphatase | water + NADP(3-) => NAD(1-) + hydrogenphosphate | cytosol | 3.1.3.-, 3.1.3.1, 3.1.3.2 | - | -
E4PD: Erythrose 4-phosphate dehydrogenase | D-erythrose 4-phosphate(2-) + water + NAD(1-) <=> 4-O-phosphonato-D-erythronate(3-) + 2 hydron + NADH(2-) | cytosol | 1.2.1.72 | JKJIHJFK_00885 or JKJIHJFK_02216 or JKJIHJFK_02691 | -
PERD: Erythronate 4-phosphate (4per) dehydrogenase | 4-O-phosphonato-D-erythronate(3-) + NAD(1-) <=> hydron + NADH(2-) + (R)-3-hydroxy-2-oxo-4-(phosphonatoooxy)butanoate | cytosol | 1.1.1.290 | JKJIHJFK_01507 | -
BSORx: Biotin sulfoxide reductase | biotinate sulfoxide(1-) + hydron + NADH(2-) => biotinate + water + NAD(1-) | cytosol | - | JKJIHJFK_00240 | -
PDX5PO2: pyridoxine 5'-phosphate oxidase (anaerboic | NAD(1-) + pyridoxine 5'-phosphate(2-) => hydron + NADH(2-) + pyridoxal 5'-phosphate(2-) | cytosol | - | - | -
FLVR: flavin reductase | hydron + NADPH(4-) + riboflavin => NADP(3-) + 1,5-dihydroriboflavin | cytosol | 1.5.1.30, 1.5.1.41 | JKJIHJFK_05325 or (JKJIHJFK_01070 and JKJIHJFK_01071) | -
DHFR: dihydrofolate reductase | dihydrofolate(2-) + hydron + NADPH(4-) <=> NADP(3-) + (6S)-5,6,7,8-tetrahydrofolate(2-) | cytosol | 1.5.1.3 | JKJIHJFK_02398 or JKJIHJFK_04711 | -
DPR: 2-dehydropantoate 2-reductase | 2-dehydropantoate + hydron + NADPH(4-) => NADP(3-) + (R)-pantoate | cytosol | 1.1.1.169 | JKJIHJFK_04288 or JKJIHJFK_05396 | -
FLVRx: flavin reductase (NAD) | hydron + NADH(2-) + riboflavin => NAD(1-) + 1,5-dihydroriboflavin | cytosol | 1.5.1.36, 1.5.1.41 | JKJIHJFK_05325 | -
CDGR: 7-cyano-7-deazaguanine reductase | 3 hydron + 2 NADPH(4-) + 7-cyano-7-deazaguanine => 2 NADP(3-) + 7-ammoniomethyl-7-deazaguanine | cytosol | 1.7.1.13 | JKJIHJFK_04976 | -
CDGS: 7-deaza-7-carboxyguanine synthase | 5,6,7,8-tetrahydropterin-6-carboxylate + hydron => 7-carboxylato-7-deazaguanine + ammonium | cytosol | 4.3.99.3 | - | -
CCGS: 7-cyano-7-carbaguanine synthase | ATP(4-) + 7-carboxylato-7-deazaguanine + ammonium => ADP(3-) + water + hydron + hydrogenphosphate + 7-cyano-7-deazaguanine | cytosol | 6.3.4.20 | JKJIHJFK_04269 | -
DHMPTR: Dihydromonapterin reductase | 7,8-dihydromonapterin + hydron + NADPH(4-) => NADP(3-) + tetrahydromonapterin | cytosol | - | JKJIHJFK_02398 | -
SEPHCHCS: 2-succinyl-5-enolpyruvyl-6-hydroxy-3-cyclohexene-1-carboxylate synthase | 2-oxoglutarate(2-) + hydron + isochorismate(2-) => (1R,2S,5S,6S)-2-(3-carboxylatopropanoyl)-5-[(1-carboxylatovinyl)oxy]-6-hydroxycyclohex-3-ene-1-carboxylate + carbon dioxide | cytosol | 2.2.1.9 | JKJIHJFK_01559 | -
SHCHCS3: 2-succinyl-6-hydroxy-2,4-cyclohexadiene 1-carboxylate synthase | (1R,2S,5S,6S)-2-(3-carboxylatopropanoyl)-5-[(1-carboxylatovinyl)oxy]-6-hydroxycyclohex-3-ene-1-carboxylate => (1R,6R)-2-(3-carboxylatopropanoyl)-6-hydroxycyclohexa-2,4-diene-1-carboxylate + pyruvate | cytosol | 4.2.99.20 | JKJIHJFK_01560 | -
SUCBZS: O-succinylbenzoate-CoA synthase | (1R,6R)-2-(3-carboxylatopropanoyl)-6-hydroxycyclohexa-2,4-diene-1-carboxylate => water + 2-succinatobenzoate | cytosol | 4.2.1.113 | JKJIHJFK_01562 | -
OMMBLHXy: 2-Octaprenyl-3-methyl-6-methoxy-1,4-benzoquinol hydroxylase (NADPHl) | 5-methoxy-2-methyl-3-octaprenylhydroquinone + hydron + NADPH(4-) + dioxygen => 3-demethylubiquinol-8 + water + NADP(3-) | cytosol | - | JKJIHJFK_04064 | -
OPHHXy: 2-Octaprenylphenol hydroxylase (NADPH) | 2-octaprenylphenol + hydron + NADPH(4-) + dioxygen => 3-(all-trans-octaprenyl)benzene-1,2-diol + water + NADP(3-) | cytosol | - | JKJIHJFK_00905 | -
ALATA_L2: alanine transaminase | L-alanine + pyridoxal 5'-phosphate(2-) => pyridoxamine 5'-phosphate(1-) + pyruvate | cytosol | - | JKJIHJFK_03799 or JKJIHJFK_01282 | -
PYAM5PO: pyridoxamine 5'-phosphate oxidase | water + dioxygen + pyridoxamine 5'-phosphate(1-) => hydrogen peroxide + ammonium + pyridoxal 5'-phosphate(2-) | cytosol | 1.4.3.5 | JKJIHJFK_02362 | -
ALATA_D2: D-alanine transaminase | D-alanine + pyridoxal 5'-phosphate(2-) => pyridoxamine 5'-phosphate(1-) + pyruvate | cytosol | - | JKJIHJFK_01282 or JKJIHJFK_03799 | -
HYPOE: hypothetical enyme | water + pyridoxamine 5'-phosphate(1-) => hydrogenphosphate + pyridoxaminium(1+) | cytosol | 3.1.3.74 | - | -
PYDXPP: Pyridoxal 5-phosphate phosphatase | water + pyridoxal 5'-phosphate(2-) => hydrogenphosphate + pyridoxal | cytosol | 3.1.3.74 | JKJIHJFK_04267 or JKJIHJFK_05341 or JKJIHJFK_03959 or JKJIHJFK_04055 | -
OHPBAT: O-Phospho-4-hydroxy-L-threonine:2-oxoglutarate aminotransferase | L-glutamate(1-) + (R)-3-hydroxy-2-oxo-4-(phosphonatoooxy)butanoate <=> 2-oxoglutarate(2-) + 4-(phosphonatooxy)-L-threonine(2-) | cytosol | 2.6.1.52 | JKJIHJFK_03764 | -
PNTK: pantothenate kinase | ATP(4-) + (R)-pantothenate => (R)-4'-phosphonatopantothenate(3-) + ADP(3-) + hydron | cytosol | 2.7.1.33 | JKJIHJFK_05180 | -
PDXPP: Pyridoxine 5-phosphate phosphatase | water + pyridoxine 5'-phosphate(2-) => hydrogenphosphate + pyridoxine | cytosol | 3.1.3.74 | JKJIHJFK_03959 | -
PYDXNK: pyridoxine kinase | ATP(4-) + pyridoxine => ADP(3-) + hydron + pyridoxine 5'-phosphate(2-) | cytosol | 2.7.1.35 | JKJIHJFK_01413 | -
PDX5POi: pyridoxine 5'-phosphate oxidase | dioxygen + pyridoxine 5'-phosphate(2-) => hydrogen peroxide + pyridoxal 5'-phosphate(2-) | cytosol | 1.4.3.5 | JKJIHJFK_02362 | -
NNAM: nicotinamidase | water + nicotinamide => nicotinate + ammonium | cytosol | 3.5.1.19 | JKJIHJFK_02230 | -
NAMNPP: nicotinic acid mononucleotide pyrophosphorylase | ATP(4-) + water + nicotinate + 5-O-phosphonato-alpha-D-ribofuranosyl diphosphate(5-) => ADP(3-) + nicotinate D-ribonucleotide(2-) + hydrogenphosphate + diphosphate(3-) | cytosol | 6.3.4.21 | JKJIHJFK_03740 | -
THZPSN: thiazole phosphate synthesis | ATP(4-) + L-cysteine zwitterion + 1-deoxy-D-xylulose 5-phosphate(2-) + L-tyrosine => p-hydroxybenzyl alcohol + 4-methyl-5-(2-phosphonatooxyethyl)thiazole(2-) + L-alanine + adenosine 5'-monophosphate(2-) + carbon dioxide + water + hydron + diphosphate(3-) | cytosol | - | JKJIHJFK_00712 | -
TPRDCOAS: triphosphoribosyl-dephospho-CoA synthase | ATP(4-) + 3'-dephospho-CoA(2-) => 2'-(5-triphosphoribosyl)-3'-dephospho-CoA(6-) + adenine | cytosol | 2.4.2.52 | JKJIHJFK_04113 | -
TMPK: thiamine-phosphate kinase | ATP(4-) + thiamine(1+) monophosphate(2-) => ADP(3-) + thiamine(1+) diphosphate(3-) | cytosol | 2.7.4.16 | JKJIHJFK_04297 | -
TDP: thiamin pyrophosphatase | water + thiamine(1+) diphosphate(3-) => hydron + hydrogenphosphate + thiamine(1+) monophosphate(2-) | cytosol | 3.6.1, 3.6.1.-, 3.6.1.15 | JKJIHJFK_03106 | -
RBFSb: riboflavin synthase | 2 6,7-dimethyl-8-(1-D-ribityl)lumazine => 5-amino-6-(D-ribitylamino)uracil + riboflavin | cytosol | 2.5.1.9 | JKJIHJFK_02337 | -
HMPK1: hydroxymethylpyrimidine kinase (ATP) | 4-amino-5-hydroxymethyl-2-methylpyrimidine + ATP(4-) => 4-amino-2-methyl-5-phosphonatooxymethylpyrimidine(2-) + ADP(3-) + hydron | cytosol | 2.7.1.49 | JKJIHJFK_01807 or JKJIHJFK_01413 | -
PMPK: phosphomethylpyrimidine kinase | 4-amino-2-methyl-5-phosphonatooxymethylpyrimidine(2-) + ATP(4-) => 4-amino-2-methyl-5-diphosphonatooxymethylpyrimidine(3-) + ADP(3-) | cytosol | 2.7.4.7 | JKJIHJFK_01807 | -
2MAHMP: 2-Methyl-4-amino-5-hydroxymethylpyrimidine diphosphatase | 4-amino-2-methyl-5-diphosphonatooxymethylpyrimidine(3-) + water => 4-amino-2-methyl-5-phosphonatooxymethylpyrimidine(2-) + hydron + hydrogenphosphate | cytosol | - | JKJIHJFK_04267 or JKJIHJFK_03106 | -
ICHORS: isochorismate synthase | chorismate(2-) <=> isochorismate(2-) | cytosol | 5.4.4.2 | JKJIHJFK_01558 | -
ICHORT: isochorismatase | water + isochorismate(2-) => 2,3-dihydroxy-2,3-dihydrobenzoate + pyruvate | cytosol | 3.3.2.1 | JKJIHJFK_04132 | -
G1SAT: glutamate-1-semialdehyde aminotransferase | (S)-4-amino-5-oxopentanoic acid <=> 5-aminolevulinic acid | cytosol | 5.4.3.8 | JKJIHJFK_04607 | -
PPBNGS: porphobilinogen synthase | 2 5-aminolevulinic acid => 2 water + hydron + porphobilinogen(1-) | cytosol | 4.2.1.24 | JKJIHJFK_04345 | -
HMBS: hydroxymethylbilane synthase | water + 4 porphobilinogen(1-) => preuroporphyrinogen(8-) + 4 ammonium | cytosol | 2.5.1.61, 4.3.1.8 | JKJIHJFK_05363 | -
UPP3S: uroporphyrinogen-III synthase | preuroporphyrinogen(8-) => water + uroporphyrinogen III(8-) | cytosol | 4.2.1.75 | JKJIHJFK_05364 | -
UPP3MT: uroporphyrinogen methyltransferase | 2 (S)-S-adenosyl-L-methionine + uroporphyrinogen III(8-) => 2 S-adenosyl-L-homocysteine zwitterion + precorrin-2(7-) + hydron | cytosol | 2.1.1.107 | JKJIHJFK_00464 | -
ADCS: 4-amino-4-deoxychorismate synthase | chorismate(2-) + L-glutamine => 4-amino-4-deoxychorismate(1-) + L-glutamate(1-) | cytosol | 2.6.1.85 | JKJIHJFK_02184 and JKJIHJFK_00472 | -
ADCL: 4-aminobenzoate synthase | 4-amino-4-deoxychorismate(1-) => 4-aminobenzoate + hydron + pyruvate | cytosol | 4.1.3.38 | JKJIHJFK_03228 or JKJIHJFK_05107 | -
DHPS2_1: dihydropteroate synthase | 4-aminobenzoate + (2-amino-4-hydroxy-7,8-dihydropteridin-6-yl)methyl diphosphate(3-) => 7,8-dihydropteroate + diphosphate(3-) | cytosol | 2.5.1.15 | JKJIHJFK_00636 | -
DHFS: dihydrofolate synthase | ATP(4-) + 7,8-dihydropteroate + L-glutamate(1-) => ADP(3-) + dihydrofolate(2-) + hydron + hydrogenphosphate | cytosol | 6.3.2.12, 6.3.2.17 | JKJIHJFK_01512 | -
4ABZGLUH: p-aminobenzoyl-glutamate hydrolase | N-(4-aminobenzoyl)-L-glutamate + water <=> 4-aminobenzoate + L-glutamate(1-) | cytosol | - | JKJIHJFK_02792 and JKJIHJFK_02791 | -
GLUCYS: gamma-glutamylcysteine synthetase | ATP(4-) + L-cysteine zwitterion + L-glutamate(1-) => ADP(3-) + L-gamma-glutamyl-L-cysteinate(1-) + hydron + hydrogenphosphate | cytosol | 6.3.2.2 | JKJIHJFK_01147 | -
GTHS: glutathione synthetase | ATP(4-) + L-gamma-glutamyl-L-cysteinate(1-) + glycine => ADP(3-) + glutathionate(1-) + hydron + hydrogenphosphate | cytosol | 6.3.2.3 | JKJIHJFK_00862 | -
NMNDA: nicotinamide-nucleotide amidase | water + NMN(-) => ammonium + nicotinate D-ribonucleotide(2-) | cytosol | 3.5.1.42 | JKJIHJFK_01135 | -
NADS1: NAD synthase (nh3) | ATP(4-) + deamido-NAD(2-) + ammonium => adenosine 5'-monophosphate(2-) + hydron + NAD(1-) + diphosphate(3-) | cytosol | 6.3.1.5, 6.3.5.1 | JKJIHJFK_02259 | -
DXYLK: 1-Deoxy-D-xylulose kinase | ATP(4-) + 1-deoxy-D-xylulose => ADP(3-) + 1-deoxy-D-xylulose 5-phosphate(2-) + hydron | cytosol | 2.7.1 | JKJIHJFK_00227 | -
MOHMT: 3-methyl-2-oxobutanoate hydroxymethyltransferase | 3-methyl-2-oxobutanoate + water + (6R)-5,10-methylenetetrahydrofolate(2-) => 2-dehydropantoate + (6S)-5,6,7,8-tetrahydrofolate(2-) | cytosol | 2.1.2.11 | JKJIHJFK_04627 | -
TMK: thiamine kinase | ATP(4-) + thiamine(1+) => ADP(3-) + hydron + thiamine(1+) monophosphate(2-) | cytosol | 2.7.1.89 | JKJIHJFK_03218 | -
CHRPL: Chorismate pyruvate lyase | chorismate(2-) => 4-hydroxybenzoate + pyruvate | cytosol | 4.1.3.40 | JKJIHJFK_05107 or JKJIHJFK_03228 | -
ASPO3: L-aspartate oxidase | L-aspartate(1-) + ubiquinone-8 => hydron + iminoaspartate + ubiquinol-8 | cytosol | - | JKJIHJFK_01259 | -
QULNS_1: quinolinate synthase | glycerone phosphate(2-) + iminoaspartate => 2 water + hydrogenphosphate + quinolinate(2-) | cytosol | 2.5.1.72 | JKJIHJFK_03975 | -
ASPO5: L-aspartate oxidase | L-aspartate(1-) + fumarate(2-) => hydron + iminoaspartate + succinate(2-) | cytosol | 1.5.99 | JKJIHJFK_01259 | -
ASPO4: L-aspartate oxidase | L-aspartate(1-) + menaquinone-8 => hydron + iminoaspartate + menaquinol-8 | cytosol | - | JKJIHJFK_01259 | -
ASPO6: L-aspartate oxidase | L-aspartate(1-) + dioxygen => hydrogen peroxide + hydron + iminoaspartate | cytosol | 1.4.3.16 | JKJIHJFK_01259 | -
DHBSH: 2,3-dihydroxybenzoylserine hydrolase | N-(2,3-dihydroxybenzoyl)-L-serinate + water => 2,3-dihydroxybenzoate + L-serine | cytosol | - | - | -
NMNN: NMN nucleosidase | water + NMN(-) => hydron + nicotinamide + D-ribofuranose 5-phosphate(2-) | cytosol | 3.2.2.14 | - | -
AMAOTr: adenosylmethionine-8-amino-7-oxononanoate transaminase | (8S)-8-amino-7-oxononanoic acid zwitterion + (S)-S-adenosyl-L-methionine <=> S-adenosyl-4-methylthio-2-oxobutanoate + (7R,8S)-7,8-diammoniononanoate | cytosol | 2.6.1.62 | JKJIHJFK_03905 | -
DBTS: dethiobiotin synthase | ATP(4-) + carbon dioxide + (7R,8S)-7,8-diammoniononanoate => ADP(3-) + (4R,5S)-dethiobiotin(1-) + 3 hydron + hydrogenphosphate | cytosol | 6.3.3.3 | JKJIHJFK_03901 | -
GTHRDHpp: glutathione hydralase (periplasmic) | glutathionate(1-) + water => L-cysteinylglycine zwitterion + L-glutamate(1-) | periplasm | 3.4.19, 3.4.19.13 | JKJIHJFK_00390 | -
MALCOAMT: Malonyl-CoA methyltransferase | (S)-S-adenosyl-L-methionine + malonyl-CoA(5-) => S-adenosyl-L-homocysteine zwitterion + malonyl-CoA methyl ester(4-) | cytosol | - | JKJIHJFK_03902 | -
TYRL: tyrosine lyase | (S)-S-adenosyl-L-methionine + NADPH(4-) + L-tyrosine => p-cresol + 5'-deoxyadenosine + dehydroglycinate + hydron + L-methionine + NADP(3-) | cytosol | 4.1.99.19 | JKJIHJFK_05164 | -
CXSAMS: carboxy-S-adenosyl-L-methionine synthase | (S)-S-adenosyl-L-methionine + prephenate(2-) => S-adenosyl-S-carboxymethyl-L-homocysteine dizwitterion + water + keto-phenylpyruvate | cytosol | - | JKJIHJFK_02123 | -
4HTHRK: 4-Hydroxy-L-threonine kinase | 4-hydroxy-L-threonine + ATP(4-) => ADP(3-) + hydron + 4-(phosphonatooxy)-L-threonine(2-) | cytosol | 2.7.1 | JKJIHJFK_04757 | -
GTPCII2: GTP cyclohydrolase II (25drapp) | GTP(4-) + 3 water => 2,5-diamino-6-(1-D-ribosylamino)pyrimidin-4(3H)-one 5'-phosphate(2-) + formate + 2 hydron + diphosphate(3-) | cytosol | 3.5.4.25 | JKJIHJFK_02864 | -
GTPDPK: GTP diphosphokinase | ATP(4-) + GTP(4-) => adenosine 5'-monophosphate(2-) + guanosine 3'-diphosphate 5'-triphosphate(7-) + hydron | cytosol | 2.7.6.5 | JKJIHJFK_01047 | -
GDPTPDP: guanosine 3'-diphosphate 5'-triphosphate 3'-diphosphatase | guanosine 3'-diphosphate 5'-triphosphate(7-) + water => GTP(4-) + diphosphate(3-) | cytosol | 3.1.7.2 | JKJIHJFK_00149 | -
GTPCI: GTP cyclohydrolase I | GTP(4-) + water => 7,8-dihydroneopterin 3'-triphosphate(4-) + formate + hydron | cytosol | 3.5.4.16 | JKJIHJFK_01671 | -
DNTPPA: Dihydroneopterin triphosphate pyrophosphatase | 7,8-dihydroneopterin 3'-triphosphate(4-) + water => 7,8-dihydroneopterin 3'-phosphate(2-) + hydron + diphosphate(3-) | cytosol | 3.6.1.67 | JKJIHJFK_02128 or JKJIHJFK_04660 | -
DHPTPE: dihydroneopterin triphosphate 2'-epimerase | 7,8-dihydroneopterin 3'-triphosphate(4-) <=> 7,8-dihydromonapterin 3-triphosphate(4-) | cytosol | 5.1.99. | JKJIHJFK_01524 | -
CPH4S: 6-carboxy-5,6,7,8-tetrahydropterin synthase | 7,8-dihydroneopterin 3'-triphosphate(4-) + water => acetaldehyde + 5,6,7,8-tetrahydropterin-6-carboxylate + hydron + triphosphate(4-) | cytosol | 4.1.2.50 | JKJIHJFK_01069 | -
PPGPPDP: guanosine-3',5'-bis(diphosphate) 3'-diphosphatase | water + guanosine 3',5'-bis(diphosphate)(6-) => GDP(3-) + diphosphate(3-) | cytosol | 3.1.7.2 | JKJIHJFK_00149 | -
GDPDPK: GDP diphosphokinase | ATP(4-) + GDP(3-) => adenosine 5'-monophosphate(2-) + hydron + guanosine 3',5'-bis(diphosphate)(6-) | cytosol | 2.7.6.5 | JKJIHJFK_01047 or JKJIHJFK_00149 | -